One subsystem of SRR9206042.asm1 (Gibbons-Lab/2021_microbiome_course_data), a genome-scale metabolic model of an organism or community that the file does not name: 20 reactions and 24 genes.
The model file names no subsystems; reactions are grouped by the subsystem or pathway that their identifiers have in BiGG, VMH, KEGG or MetaCyc, so a group may be only a fragment of its pathway.

- Acetate + ATP ⇌ Acetyl-adenylate + Diphosphate in the cytosol. AADb, encoded by k141_8_50.
- Acetyl-adenylate + CoA ⇌ Acetyl-CoA + AMP in the cytosol. AADa, encoded by k141_8_50.
- Acetaldehyde + CoA + NAD+ ⇌ Acetyl-CoA + H+ + NADH in the cytosol. Acetaldehyde dehydrogenase (acetylating) (EC 1.2.1.10), encoded by k141_64_74 or k141_8_136.
- Acetyl-CoA + Phosphate ⇌ Acetyl phosphate + CoA in the cytosol. Phosphotransacetylase (EC 2.3.1.8), encoded by k141_12_60 or k141_46_45.
- Acetate + ATP ⇌ Acetyl phosphate + ADP in the cytosol. Acetate kinase (EC 2.7.2.1, 2.7.2.15), encoded by k141_12_61 or k141_37_37.
- Acetate + Succinyl-CoA ⇌ Acetyl-CoA + Succinate in the cytosol. Succinyl-CoA:acetate CoA transferase (EC 2.8.3.18), encoded by k141_44_553.
- Acetate + ATP + CoA → Acetyl-CoA + AMP + Diphosphate in the cytosol. Acetyl-CoA synthetase (EC 6.2.1.1), encoded by k141_8_50.
- Acetol cytosol + H+ + NADPH → (S)-Propane-1,2-diol + NADP+ in the cytosol. Aldose reductase (acetol), encoded by k141_32_97 or k141_57_113.
- ATP [cytosol] + H2O [cytosol] + Sodium [cytosol] → ADP [cytosol] + H+ [cytosol] + Sodium [extracellular space] + Phosphate [cytosol]. Sodium transport out via ABC system (EC 3.6.3.15, 3.6.3.7), encoded by k141_32_78 or (k141_44_583 and k141_44_584).
- H+ + Oxaloacetate → CO2 + Pyruvate in the cytosol. Oxaloacetate decarboxylase (EC 1.1.1.38, 1.1.1.40, 4.1.1.3), encoded by k141_46_45 or (k141_42_101 and k141_42_39).
- D-3-Amino-isobutanoate + Pyruvate ⇌ 2-Methyl-3-oxopropanoate + L-Alanine in the cytosol. D3AIBT, no gene assigned.
- D-Lactate + NAD+ ⇌ H+ + NADH + Pyruvate in the cytosol. D-lactate dehydrogenase (EC 1.1.1.28), encoded by k141_57_116.
- CoA + Pyruvate → Acetyl-CoA + Formate in the cytosol. Pyruvate formate lyase (EC 2.3.1.54), encoded by k141_44_236 or k141_45_17 or k141_45_18 or (k141_44_235 and k141_44_236) or (k141_44_235 and k141_45_18) or (k141_45_17 and k141_45_18).
- CoA + Flavodoxin (oxidized) - obsolete + H+ + Pyruvate → Acetyl-CoA + CO2 + Flavodoxin (reduced) - obsolete in the cytosol. Pyruvate flavodoxin oxidoreductase (EC 1.2.7.-, 1.2.7.1), encoded by k141_12_28.
- H+ [cytosol] + 2 Sodium [cytosol] + Oxaloacetate [cytosol] → CO2 [cytosol] + 2 Sodium [periplasm] + Pyruvate [cytosol]. Oxaloacetate decarboxylase sodium pump, encoded by k141_42_101 and k141_42_39.
- Acetaldehyde + H+ + NADH ⇌ Ethanol + NAD+ in the cytosol. Alcohol dehydrogenase  reverse rxn  acetaldehyde   ethanol (EC 1.1.1.1, 1.1.1.71), encoded by k141_64_74.
- Ethanol + NAD+ ⇌ Acetaldehyde + H+ + NADH in the cytosol. Alcohol dehydrogenase (ethanol) (EC 1.1.1.1, 1.1.1.71), encoded by k141_64_74 or k141_8_136.
- Reduced glutathione + D-Lactaldehyde + NAD+ ⇌ H+ + (R)-S-Lactoylglutathione + NADH in the cytosol. D-Lactaldehyde NAD+ oxidoreductase (glutathione-formylating), no gene assigned.
- Reduced glutathione + H+ + Methylglyoxal → S-lactoyl-glutathione in the cytosol. MLG, encoded by k141_55_36 or k141_57_57.
- H2O + S-lactoyl-glutathione → Reduced glutathione + 2 H+ + D-Lactate in the cytosol. SLGH, encoded by k141_64_124.

Subsystem: Pyruvate metabolism